# Metabolic pathways - Helicobacter pylori F16 (part 2 of 4)
KEGG pathway hef01100
Organism: Helicobacter pylori F16 (Prokaryotes > Bacteria > Campylobacterota > Helicobacter)
The steps and any description are KEGG's general ones. This genome's genes are matched to them by orthology.

Adenine ribonucleotide biosynthesis, IMP => ADP,ATP (module M00049, complete in this genome):
1) IMP <=> N6-(1,2-Dicarboxyethyl)-AMP. GTP + IMP + L-Aspartate <=> GDP + Orthophosphate + N6-(1,2-Dicarboxyethyl)-AMP (R01135, EC 6.3.4.4). Catalysed by adenylosuccinate synthase: purA (HPF16_0262).
2) N6-(1,2-Dicarboxyethyl)-AMP <=> AMP. N6-(1,2-Dicarboxyethyl)-AMP <=> Fumarate + AMP (R01083, EC 4.3.2.2). Catalysed by adenylosuccinate lyase: purB (HPF16_1055).
3) AMP <=> ADP. ATP + AMP <=> 2 ADP (R00127, EC 2.7.4.3). Catalysed by adenylate kinase: adk (HPF16_0743).
4) ADP <=> ATP. ATP + NDP <=> ADP + Nucleoside triphosphate (R00331, EC 2.7.4.6). Catalysed by nucleoside-diphosphate kinase: ndk.

CMP-KDO biosynthesis, ribulose-5P => CMP-KDO (module M00063, complete in this genome):
1) D-Ribulose 5-phosphate <=> D-Arabinose 5-phosphate. D-Arabinose 5-phosphate <=> D-Ribulose 5-phosphate (R01530, EC 5.3.1.13). Catalysed by arabinose-5-phosphate isomerase: HPF16_1324.
2) D-Arabinose 5-phosphate <=> 3-Deoxy-D-manno-octulosonate 8-phosphate. 3-Deoxy-D-manno-octulosonate 8-phosphate + Orthophosphate <=> Phosphoenolpyruvate + D-Arabinose 5-phosphate + H2O (R03254, EC 2.5.1.55). Catalysed by 2-dehydro-3-deoxyphosphooctonate aldolase (KDO 8-P synthase): kdsA (HPF16_0003).
3) 3-Deoxy-D-manno-octulosonate 8-phosphate <=> 3-Deoxy-D-manno-octulosonate. 3-Deoxy-D-manno-octulosonate 8-phosphate + H2O <=> 3-Deoxy-D-manno-octulosonate + Orthophosphate (R03350, EC 3.1.3.45). Catalysed by 3-deoxy-D-manno-octulosonate 8-phosphate phosphatase (KDO 8-P phosphatase): HPF16_1484.
4) 3-Deoxy-D-manno-octulosonate <=> CMP-3-deoxy-D-manno-octulosonate. CTP + 3-Deoxy-D-manno-octulosonate <=> Diphosphate + CMP-3-deoxy-D-manno-octulosonate (R03351, EC 2.7.7.38). Catalysed by 3-deoxy-manno-octulosonate cytidylyltransferase (CMP-KDO synthetase): kdsB (HPF16_0238).

Entner-Doudoroff pathway, glucose-6P => glyceraldehyde-3P + pyruvate (module M00008, complete in this genome):
1) beta-D-Glucose 6-phosphate <=> D-Glucono-1,5-lactone 6-phosphate. beta-D-Glucose 6-phosphate + NADP+ <=> D-Glucono-1,5-lactone 6-phosphate + NADPH + H+ (R02736, EC 1.1.1.363, 1.1.1.49). Catalysed by glucose-6-phosphate 1-dehydrogenase: zwf (HPF16_1043).
2) D-Glucono-1,5-lactone 6-phosphate <=> 6-Phospho-D-gluconate. D-Glucono-1,5-lactone 6-phosphate + H2O <=> 6-Phospho-D-gluconate (R02035, EC 3.1.1.31). Catalysed by 6-phosphogluconolactonase: HPF16_1044.
3) 6-Phospho-D-gluconate <=> 2-Dehydro-3-deoxy-6-phospho-D-gluconate. 6-Phospho-D-gluconate <=> 2-Dehydro-3-deoxy-6-phospho-D-gluconate + H2O (R02036, EC 4.2.1.12). Catalysed by phosphogluconate dehydratase: edd (HPF16_1042).
4) 2-Dehydro-3-deoxy-6-phospho-D-gluconate <=> D-Glyceraldehyde 3-phosphate + Pyruvate (R05605, EC 4.1.2.14). Catalysed by 2-dehydro-3-deoxyphosphogluconate aldolase / (4S)-4-hydroxy-2-oxoglutarate aldolase: eda (HPF16_1041).

Fatty acid biosynthesis, initiation (module M00082, complete in this genome):
1) Acetyl-CoA <=> Malonyl-CoA. ATP + Acetyl-CoA + HCO3- <=> ADP + Orthophosphate + Malonyl-CoA (R00742, EC 6.4.1.2). Catalysed by acetyl-CoA carboxylase, biotin carboxylase subunit: accC (HPF16_1027); acetyl-CoA carboxylase carboxyl transferase subunit alpha: accA (HPF16_0801); acetyl-CoA carboxylase carboxyl transferase subunit beta: accD (HPF16_0929); acetyl-CoA carboxylase biotin carboxyl carrier protein: accB (HPF16_1026).
2) Malonyl-CoA <=> Malonyl-[acyl-carrier protein]. Malonyl-CoA + Acyl-carrier protein <=> CoA + Malonyl-[acyl-carrier protein] (R01626, EC 2.3.1.39). Catalysed by [acyl-carrier-protein] S-malonyltransferase: fabD (HPF16_0103).
3) From the substrate of step 1: Acetyl-CoA <=> Acetyl-[acyl-carrier protein]. Reaction R01624. No gene is listed for this step.
4) Acetyl-[acyl-carrier protein] + Malonyl-[acyl-carrier protein] <=> Acetoacetyl-[acp]. Reaction R04355 (fabB), as in step 1 of module M00083.
Alternative to steps 3-4: Acetyl-CoA + Malonyl-[acyl-carrier protein] <=> Acetoacetyl-[acp]. Acetyl-CoA + Malonyl-[acyl-carrier protein] <=> Acetoacetyl-[acp] + CoA + CO2 (R10707, EC 2.3.1.180). Catalysed by 3-oxoacyl-[acyl-carrier-protein] synthase III: fabH (HPF16_0208).

Thiamine salvage pathway, HMP/HET => TMP (module M00899, complete in this genome):
1) 5-(2-Hydroxyethyl)-4-methylthiazole <=> 4-Methyl-5-(2-phosphooxyethyl)thiazole. ATP + 5-(2-Hydroxyethyl)-4-methylthiazole <=> ADP + 4-Methyl-5-(2-phosphooxyethyl)thiazole (R04448, EC 2.7.1.50). Catalysed by hydroxyethylthiazole kinase: thiM (HPF16_0516).
2) New starting compound: 4-Amino-5-hydroxymethyl-2-methylpyrimidine <=> 4-Amino-2-methyl-5-(phosphooxymethyl)pyrimidine. ATP + 4-Amino-5-hydroxymethyl-2-methylpyrimidine <=> ADP + 4-Amino-2-methyl-5-(phosphooxymethyl)pyrimidine (R03471, EC 2.7.1.49). Catalysed by hydroxymethylpyrimidine/phosphomethylpyrimidine kinase: thiD (HPF16_0517).
3) 4-Amino-2-methyl-5-(phosphooxymethyl)pyrimidine <=> 4-Amino-5-hydroxymethyl-2-methylpyrimidine diphosphate. ATP + 4-Amino-2-methyl-5-(phosphooxymethyl)pyrimidine <=> ADP + 4-Amino-5-hydroxymethyl-2-methylpyrimidine diphosphate (R04509, EC 2.7.4.7). Catalysed by hydroxymethylpyrimidine/phosphomethylpyrimidine kinase: thiD.
4) 4-Amino-5-hydroxymethyl-2-methylpyrimidine diphosphate + 4-Methyl-5-(2-phosphooxyethyl)thiazole <=> Thiamin monophosphate. 4-Amino-5-hydroxymethyl-2-methylpyrimidine diphosphate + 4-Methyl-5-(2-phosphooxyethyl)thiazole <=> Diphosphate + Thiamin monophosphate (R03223, EC 2.5.1.3). Catalysed by thiamine-phosphate pyrophosphorylase: thiE (HPF16_0518).

UDP-Glc biosynthesis, Glc => UDP-Glc (module M00549, complete in this genome):
1) alpha-D-Glucose <=> alpha-D-Glucose 6-phosphate. ATP + alpha-D-Glucose <=> ADP + alpha-D-Glucose 6-phosphate (R01786, EC 2.7.1.2). Catalysed by glucokinase: glk (HPF16_1045).
2) alpha-D-Glucose 6-phosphate <=> D-Glucose 1-phosphate. D-Glucose 1-phosphate <=> alpha-D-Glucose 6-phosphate (R00959, EC 5.4.2.2). Catalysed by phosphomannomutase / phosphoglucomutase: algC (HPF16_1210).
3) D-Glucose 1-phosphate <=> UDP-glucose. UTP + D-Glucose 1-phosphate <=> Diphosphate + UDP-glucose (R00289, EC 2.7.7.9). Catalysed by UTP--glucose-1-phosphate uridylyltransferase: galU (HPF16_0655).

Phosphatidylethanolamine (PE) biosynthesis, PA => PS => PE (module M00093, complete in this genome):
1) Phosphatidate <=> CDP-diacylglycerol. CTP + Phosphatidate <=> Diphosphate + CDP-diacylglycerol (R01799, EC 2.7.7.41). Catalysed by phosphatidate cytidylyltransferase: cdsA (HPF16_0223).
2) CDP-diacylglycerol <=> Phosphatidylserine. CDP-diacylglycerol + L-Serine <=> CMP + Phosphatidylserine (R01800, EC 2.7.8.8). Catalysed by CDP-diacylglycerol---serine O-phosphatidyltransferase: pssA (HPF16_0381).
3) Phosphatidylserine <=> Phosphatidylethanolamine. Phosphatidylserine <=> Phosphatidylethanolamine + CO2 (R02055, EC 4.1.1.65). Catalysed by phosphatidylserine decarboxylase: psd (HPF16_0042).

Cysteine biosynthesis, serine => cysteine (module M00021, complete in this genome):
1) L-Serine <=> O-Acetyl-L-serine. L-Serine + Acetyl-CoA <=> O-Acetyl-L-serine + CoA (R00586, EC 2.3.1.30). Catalysed by serine O-acetyltransferase: cysE (HPF16_1146).
2) O-Acetyl-L-serine + Hydrogen sulfide <=> L-Cysteine. O-Acetyl-L-serine + Hydrogen sulfide <=> L-Cysteine + Acetate (R00897, EC 2.5.1.47). Catalysed by cysteine synthase: cysK (HPF16_0120).

Phosphate acetyltransferase-acetate kinase pathway, acetyl-CoA => acetate (module M00579, complete in this genome):
1) Acetyl-CoA <=> Acetyl phosphate. Acetyl-CoA + Orthophosphate <=> CoA + Acetyl phosphate (R00230, EC 2.3.1.8). Catalysed by phosphate acetyltransferase: pta (HPF16_0886).
2) Acetyl phosphate <=> Acetate. ATP + Acetate <=> ADP + Acetyl phosphate (R00315, EC 2.7.2.1). Catalysed by acetate kinase: ackA (HPF16_0885).

Proline degradation, proline => glutamate (module M00970, complete in this genome):
1) L-Proline <=> (S)-1-Pyrroline-5-carboxylate. L-Proline + Quinone <=> (S)-1-Pyrroline-5-carboxylate + Hydroquinone (R01253, EC 1.5.5.2). Catalysed by RHH-type transcriptional regulator, proline utilization regulon repressor / proline dehydrogenase / delta 1-pyrroline-5-carboxylate dehydrogenase: putA (HPF16_0061).
2) (S)-1-Pyrroline-5-carboxylate <=> L-Glutamate 5-semialdehyde. L-Glutamate 5-semialdehyde <=> (S)-1-Pyrroline-5-carboxylate + H2O (R03314). Non-enzymatic.
3) L-Glutamate 5-semialdehyde <=> L-Glutamate. L-Glutamate 5-semialdehyde + NADP+ + H2O <=> L-Glutamate + NADPH + H+ (R13148, EC 1.2.1.88). Catalysed by RHH-type transcriptional regulator, proline utilization regulon repressor / proline dehydrogenase / delta 1-pyrroline-5-carboxylate dehydrogenase: putA.

GDP-L-Fuc biosynthesis, GDP-Man => GDP-L-Fuc (module M01016, complete in this genome):
1) GDP-mannose <=> GDP-4-dehydro-6-deoxy-D-mannose. GDP-mannose <=> GDP-4-dehydro-6-deoxy-D-mannose + H2O (R00888, EC 4.2.1.47). Catalysed by GDPmannose 4,6-dehydratase: gmd (HPF16_1278).
2) GDP-4-dehydro-6-deoxy-D-mannose <=> GDP-L-fucose. GDP-L-fucose + NADP+ <=> GDP-4-dehydro-6-deoxy-D-mannose + NADPH + H+ (R05692, EC 1.1.1.271). Catalysed by GDP-L-fucose synthase: nolK (HPF16_1277).

Citrate cycle (TCA cycle, Krebs cycle) (module M00009, partly present):
1) Acetyl-CoA + Oxaloacetate <=> Citrate. Reaction R00351 (gltA), as in step 1 of module M00010.
2) Citrate <=> Isocitrate. Reaction R01325 (acnB), as in step 2 of module M00010. Then: Reaction R01900 (acnB), as in step 2 of module M00010. Alternatively: Reaction R01324 (acnB), as in step 2 of module M00010.
3) Isocitrate <=> 2-Oxoglutarate. Reaction R01899 (icd), as in step 3 of module M00010. Then: Reaction R00268 (icd), as in step 3 of module M00010. Alternatively: Reaction R00267 (icd), as in step 3 of module M00010.
4) 2-Oxoglutarate + Enzyme N6-(lipoyl)lysine => [Dihydrolipoyllysine-residue succinyltransferase] S-succinyldihydrolipoyllysine. Reaction R00621 then R03316 or R01700. No gene is listed for this step.
5) [Dihydrolipoyllysine-residue succinyltransferase] S-succinyldihydrolipoyllysine => Succinyl-CoA + Enzyme N6-(dihydrolipoyl)lysine. Reaction R02570. No gene is listed for this step.
6) Enzyme N6-(dihydrolipoyl)lysine <=> Enzyme N6-(lipoyl)lysine. Reaction R07618. No gene is listed for this step.
Alternative to steps 4-5: 2-Oxoglutarate <=> Succinyl-CoA. 2 Reduced ferredoxin + Succinyl-CoA + CO2 + 2 H+ <=> 2 Oxidized ferredoxin + 2-Oxoglutarate + CoA (R01197, EC 1.2.7.11, 1.2.7.3). Catalysed by 2-oxoglutarate/2-oxoacid ferredoxin oxidoreductase subunit alpha: oorA (HPF16_0769); 2-oxoglutarate/2-oxoacid ferredoxin oxidoreductase subunit beta: oorB (HPF16_0768); 2-oxoglutarate ferredoxin oxidoreductase subunit delta: oorD (HPF16_0770); 2-oxoglutarate ferredoxin oxidoreductase subunit gamma: oorC (HPF16_0767).
7) Succinyl-CoA <=> Succinate. Reaction R00405 or R00432 or R00727 or R10343. No gene is listed for this step.
8) Succinate <=> Fumarate. Quinone + Succinate <=> Hydroquinone + Fumarate (R02164, EC 1.3.5.1). Catalysed by succinate dehydrogenase flavoprotein subunit: frdA (HPF16_0198); succinate dehydrogenase iron-sulfur subunit: frdB (HPF16_0197); succinate dehydrogenase subunit C: frdC (HPF16_0199).
9) Fumarate <=> (S)-Malate. (S)-Malate <=> Fumarate + H2O (R01082, EC 4.2.1.2). Catalysed by fumarate hydratase, class II: fumC (HPF16_1256).
10) (S)-Malate <=> Oxaloacetate. (S)-Malate + Quinone <=> Oxaloacetate + Hydroquinone (R00361, EC 1.1.5.4). Catalysed by malate dehydrogenase (quinone): HPF16_0099.

Reductive pentose phosphate cycle (Calvin cycle) (module M00165, partly present):
1) CO2 + D-Ribulose 1,5-bisphosphate <=> 3-Phospho-D-glycerate. Reaction R00024. No gene is listed for this step.
2) 3-Phospho-D-glycerate <=> 3-Phospho-D-glyceroyl phosphate. ATP + 3-Phospho-D-glycerate <=> ADP + 3-Phospho-D-glyceroyl phosphate (R01512, EC 2.7.2.3). Catalysed by phosphoglycerate kinase: pgk (HPF16_0054).
3) 3-Phospho-D-glyceroyl phosphate <=> D-Glyceraldehyde 3-phosphate. D-Glyceraldehyde 3-phosphate + Orthophosphate + NAD+ <=> 3-Phospho-D-glyceroyl phosphate + NADH + H+ (R01061, EC 1.2.1.12). Catalysed by glyceraldehyde 3-phosphate dehydrogenase (phosphorylating): gap_2 (HPF16_0053), gap_1 (HPF16_0900).
4) D-Glyceraldehyde 3-phosphate <=> Glycerone phosphate (R01015, EC 5.3.1.1). Catalysed by triosephosphate isomerase (TIM): tpiA (HPF16_0200).
5) D-Glyceraldehyde 3-phosphate + Glycerone phosphate <=> D-Fructose 1,6-bisphosphate. D-Fructose 1,6-bisphosphate <=> Glycerone phosphate + D-Glyceraldehyde 3-phosphate (R01068, EC 4.1.2.13). Catalysed by fructose-bisphosphate aldolase, class II: fba (HPF16_0184).
6) D-Fructose 1,6-bisphosphate <=> D-Fructose 6-phosphate. D-Fructose 1,6-bisphosphate + H2O <=> D-Fructose 6-phosphate + Orthophosphate (R00762, EC 3.1.3.11). Catalysed by fructose-1,6-bisphosphatase I: fbp (HPF16_1445).
7) D-Fructose 6-phosphate + D-Glyceraldehyde 3-phosphate <=> D-Erythrose 4-phosphate + D-Xylulose 5-phosphate. Reaction R01067 (tktA), as in step 1 of module M00007.
8) D-Erythrose 4-phosphate + Glycerone phosphate <=> Sedoheptulose 1,7-bisphosphate. Sedoheptulose 1,7-bisphosphate <=> Glycerone phosphate + D-Erythrose 4-phosphate (R01829, EC 4.1.2.13). Catalysed by fructose-bisphosphate aldolase, class II: fba.
9) From the product of step 7: D-Erythrose 4-phosphate + D-Fructose 6-phosphate <=> Sedoheptulose 7-phosphate + D-Glyceraldehyde 3-phosphate. Reaction R08575 (tal), as in step 2 of module M00007.
10) From the product of step 8: Sedoheptulose 1,7-bisphosphate <=> Sedoheptulose 7-phosphate. Reaction R01845. No gene is listed for this step.
11) Sedoheptulose 7-phosphate + D-Glyceraldehyde 3-phosphate <=> D-Ribose 5-phosphate + D-Xylulose 5-phosphate. Reaction R01641 (tktA), as in step 3 of module M00007.
12) D-Ribose 5-phosphate <=> D-Ribulose 5-phosphate. Reaction R01056 (rpiB), as in step 5 of module M00007.
13) From the product of step 11: D-Xylulose 5-phosphate <=> D-Ribulose 5-phosphate. Reaction R01529 (rpe), as in step 4 of module M00007.
14) D-Ribulose 5-phosphate <=> D-Ribulose 1,5-bisphosphate. Reaction R01523. No gene is listed for this step.

Pentose phosphate pathway (Pentose phosphate cycle) (module M00004, partly present):
1) beta-D-Glucose 6-phosphate <=> D-Glucono-1,5-lactone 6-phosphate. Reaction R02736 (zwf), as in step 1 of module M00008. Alternatively: beta-D-Glucose 6-phosphate + NAD+ <=> D-Glucono-1,5-lactone 6-phosphate + NADH + H+ (R10907, EC 1.1.1.363). Catalysed by glucose-6-phosphate 1-dehydrogenase: zwf.
2) D-Glucono-1,5-lactone 6-phosphate <=> 6-Phospho-D-gluconate. Reaction R02035 (HPF16_1044), as in step 2 of module M00008.
3) 6-Phospho-D-gluconate <=> D-Ribulose 5-phosphate. Reaction R01528 or R10221. No gene is listed for this step.
4) D-Ribulose 5-phosphate <=> D-Xylulose 5-phosphate. Reaction R01529 (rpe), as in step 4 of module M00007.
5) From the product of step 3: D-Ribulose 5-phosphate <=> D-Ribose 5-phosphate. Reaction R01056 (rpiB), as in step 5 of module M00007.
6) D-Ribose 5-phosphate + D-Xylulose 5-phosphate <=> Sedoheptulose 7-phosphate + D-Glyceraldehyde 3-phosphate. Reaction R01641 (tktA), as in step 3 of module M00007.
7) Sedoheptulose 7-phosphate + D-Glyceraldehyde 3-phosphate <=> D-Erythrose 4-phosphate + D-Fructose 6-phosphate. Reaction R08575 (tal), as in step 2 of module M00007.
8) D-Erythrose 4-phosphate + D-Xylulose 5-phosphate <=> D-Fructose 6-phosphate + D-Glyceraldehyde 3-phosphate. Reaction R01067 (tktA), as in step 1 of module M00007.
9) D-Fructose 6-phosphate <=> alpha-D-Glucose 6-phosphate. alpha-D-Glucose 6-phosphate <=> D-Fructose 6-phosphate (R13199, EC 5.3.1.9). Catalysed by glucose-6-phosphate isomerase: pgi (HPF16_1106).
10) alpha-D-Glucose 6-phosphate <=> beta-D-Glucose 6-phosphate (R02739, EC 5.3.1.9). Catalysed by glucose-6-phosphate isomerase: pgi.

Tetrahydrofolate biosynthesis, GTP => THF (module M00126, partly present):
1) GTP <=> Formamidopyrimidine nucleoside triphosphate. Reaction R00428 (folE, HPF16_0938), as in step 1 of module M00988.
2) Formamidopyrimidine nucleoside triphosphate <=> 2,5-Diaminopyrimidine nucleoside triphosphate. Reaction R05046 (folE, HPF16_0938), as in step 2 of module M00988.
3) 2,5-Diaminopyrimidine nucleoside triphosphate <=> 2,5-Diamino-6-(5'-triphosphoryl-3',4'-trihydroxy-2'-oxopentyl)-amino-4-oxopyrimidine. Reaction R05048 (folE, HPF16_0938), as in step 3 of module M00988.
4) 2,5-Diamino-6-(5'-triphosphoryl-3',4'-trihydroxy-2'-oxopentyl)-amino-4-oxopyrimidine <=> 7,8-Dihydroneopterin 3'-triphosphate. Reaction R04639 (folE, HPF16_0938), as in step 4 of module M00988.
5) 7,8-Dihydroneopterin 3'-triphosphate <=> Dihydroneopterin phosphate. Reaction R04638. No gene is listed for this step.
6) Dihydroneopterin phosphate <=> 7,8-Dihydroneopterin. Reaction R04621. No gene is listed for this step.
7) 7,8-Dihydroneopterin <=> 6-(Hydroxymethyl)-7,8-dihydropterin. 7,8-Dihydroneopterin <=> Glycolaldehyde + 6-(Hydroxymethyl)-7,8-dihydropterin (R03504, EC 4.1.2.25). Catalysed by 7,8-dihydroneopterin aldolase/epimerase/oxygenase: folB (HPF16_1410).
8) 6-(Hydroxymethyl)-7,8-dihydropterin <=> 6-Hydroxymethyl-7,8-dihydropterin diphosphate. ATP + 6-(Hydroxymethyl)-7,8-dihydropterin <=> AMP + 6-Hydroxymethyl-7,8-dihydropterin diphosphate (R03503, EC 2.7.6.3). Catalysed by 2-amino-4-hydroxy-6-hydroxymethyldihydropteridine diphosphokinase: folK (HPF16_0415).
9) From the product of step 7: 6-(Hydroxymethyl)-7,8-dihydropterin <=> Dihydropteroate. 6-(Hydroxymethyl)-7,8-dihydropterin + 4-Aminobenzoate <=> Dihydropteroate + H2O (R03066, EC 2.5.1.15). Catalysed by dihydropteroate synthase: folP (HPF16_1166).
10) From the product of step 8: 6-Hydroxymethyl-7,8-dihydropterin diphosphate <=> Dihydropteroate. 6-Hydroxymethyl-7,8-dihydropterin diphosphate + 4-Aminobenzoate <=> Diphosphate + Dihydropteroate (R03067, EC 2.5.1.15). Catalysed by dihydropteroate synthase: folP.
11) Dihydropteroate <=> Dihydrofolate. ATP + Dihydropteroate + L-Glutamate <=> ADP + Orthophosphate + Dihydrofolate (R02237, EC 6.3.2.12, 6.3.2.17). Catalysed by dihydrofolate synthase / folylpolyglutamate synthase: folC (HPF16_1460).
12) Dihydrofolate <=> Tetrahydrofolate. Reaction R00936 or R00939. No gene is listed for this step.

KDO2-lipid A biosynthesis, Raetz pathway, LpxL-LpxM type (module M00060, partly present):
1) UDP-N-acetyl-alpha-D-glucosamine <=> UDP-3-O-(3-hydroxytetradecanoyl)-N-acetylglucosamine. (3R)-3-Hydroxytetradecanoyl-[acyl-carrier protein] + UDP-N-acetyl-alpha-D-glucosamine <=> Acyl-carrier protein + UDP-3-O-(3-hydroxytetradecanoyl)-N-acetylglucosamine (R04567, EC 2.3.1.129). Catalysed by UDP-N-acetylglucosamine acyltransferase: lpxA (HPF16_0028).
2) UDP-3-O-(3-hydroxytetradecanoyl)-N-acetylglucosamine <=> UDP-3-O-(3-hydroxytetradecanoyl)-D-glucosamine. UDP-3-O-(3-hydroxytetradecanoyl)-N-acetylglucosamine + H2O <=> UDP-3-O-(3-hydroxytetradecanoyl)-D-glucosamine + Acetate (R04587, EC 3.5.1.108). Catalysed by UDP-3-O-[3-hydroxymyristoyl] N-acetylglucosamine deacetylase: lpxC (HPF16_0399).
3) UDP-3-O-(3-hydroxytetradecanoyl)-D-glucosamine <=> UDP-2,3-bis(3-hydroxytetradecanoyl)glucosamine. UDP-3-O-(3-hydroxytetradecanoyl)-D-glucosamine + (3R)-3-Hydroxytetradecanoyl-[acyl-carrier protein] <=> UDP-2,3-bis(3-hydroxytetradecanoyl)glucosamine + Acyl-carrier protein (R04550, EC 2.3.1.191). Catalysed by UDP-3-O-[3-hydroxymyristoyl] glucosamine N-acyltransferase: lpxD (HPF16_0202).
4) UDP-2,3-bis(3-hydroxytetradecanoyl)glucosamine <=> Lipid X. UDP-2,3-bis(3-hydroxytetradecanoyl)glucosamine + H2O <=> UMP + Lipid X (R04549, EC 3.6.1.54). Catalysed by UDP-2,3-diacylglucosamine hydrolase: HPF16_1002.
5) UDP-2,3-bis(3-hydroxytetradecanoyl)glucosamine + Lipid X <=> Lipid A disaccharide. UDP-2,3-bis(3-hydroxytetradecanoyl)glucosamine + Lipid X <=> UDP + Lipid A disaccharide (R04606, EC 2.4.1.182). Catalysed by lipid-A-disaccharide synthase: lpxB (HPF16_0497).
6) Lipid A disaccharide <=> 2,3,2'3'-Tetrakis(3-hydroxytetradecanoyl)-D-glucosaminyl-1,6-beta-D-glucosamine 1,4'-bisphosphate. ATP + Lipid A disaccharide <=> ADP + 2,3,2'3'-Tetrakis(3-hydroxytetradecanoyl)-D-glucosaminyl-1,6-beta-D-glucosamine 1,4'-bisphosphate (R04657, EC 2.7.1.130). Catalysed by tetraacyldisaccharide 4'-kinase: lpxK (HPF16_0336).
7) 2,3,2'3'-Tetrakis(3-hydroxytetradecanoyl)-D-glucosaminyl-1,6-beta-D-glucosamine 1,4'-bisphosphate <=> 3-Deoxy-D-manno-octulosonyl-lipid IV(A). 2,3,2'3'-Tetrakis(3-hydroxytetradecanoyl)-D-glucosaminyl-1,6-beta-D-glucosamine 1,4'-bisphosphate + CMP-3-deoxy-D-manno-octulosonate <=> 3-Deoxy-D-manno-octulosonyl-lipid IV(A) + CMP (R04658, EC 2.4.99.12). Catalysed by 3-deoxy-D-manno-octulosonic-acid transferase: waaA (HPF16_0936).
8) 3-Deoxy-D-manno-octulosonyl-lipid IV(A) <=> KDO2-lipid IVA. 3-Deoxy-D-manno-octulosonyl-lipid IV(A) + CMP-3-deoxy-D-manno-octulosonate <=> KDO2-lipid IVA + CMP (R05074, EC 2.4.99.13). Catalysed by 3-deoxy-D-manno-octulosonic-acid transferase: waaA.
9) KDO2-lipid IVA <=> Lauroyl-KDO2-lipid IV(A). Dodecanoyl-[acyl-carrier protein] + KDO2-lipid IVA <=> Lauroyl-KDO2-lipid IV(A) + Acyl-carrier protein (R05146, EC 2.3.1.241). Catalysed by Kdo2-lipid IVA lauroyltransferase/acyltransferase: waaM (HPF16_0287).
10) Lauroyl-KDO2-lipid IV(A) <=> KDO2-lipid A. Reaction R05075. No gene is listed for this step.

Lysine biosynthesis, succinyl-DAP pathway, aspartate => lysine (module M00016, partly present):
1) L-Aspartate <=> 4-Phospho-L-aspartate. Reaction R00480 (lysC), as in step 1 of module M00018.
2) 4-Phospho-L-aspartate <=> L-Aspartate 4-semialdehyde. Reaction R02291 (asd), as in step 2 of module M00018.
3) L-Aspartate 4-semialdehyde <=> (2S,4S)-4-Hydroxy-2,3,4,5-tetrahydrodipicolinate. L-Aspartate 4-semialdehyde + Pyruvate <=> (2S,4S)-4-Hydroxy-2,3,4,5-tetrahydrodipicolinate + H2O (R10147, EC 4.3.3.7). Catalysed by 4-hydroxy-tetrahydrodipicolinate synthase: dapA (HPF16_0437).
4) (2S,4S)-4-Hydroxy-2,3,4,5-tetrahydrodipicolinate <=> 2,3,4,5-Tetrahydrodipicolinate. 2,3,4,5-Tetrahydrodipicolinate + NAD+ + H2O <=> (2S,4S)-4-Hydroxy-2,3,4,5-tetrahydrodipicolinate + NADH + H+ (R04198, EC 1.17.1.8). Catalysed by 4-hydroxy-tetrahydrodipicolinate reductase: dapB (HPF16_0845). Alternatively: 2,3,4,5-Tetrahydrodipicolinate + NADP+ + H2O <=> (2S,4S)-4-Hydroxy-2,3,4,5-tetrahydrodipicolinate + NADPH + H+ (R04199, EC 1.17.1.8). Catalysed by 4-hydroxy-tetrahydrodipicolinate reductase: dapB.
5) 2,3,4,5-Tetrahydrodipicolinate <=> N-Succinyl-2-L-amino-6-oxoheptanedioate. Succinyl-CoA + 2,3,4,5-Tetrahydrodipicolinate + H2O <=> CoA + N-Succinyl-2-L-amino-6-oxoheptanedioate (R04365, EC 2.3.1.117). Catalysed by 2,3,4,5-tetrahydropyridine-2,6-dicarboxylate N-succinyltransferase: dapD (HPF16_0733).
6) N-Succinyl-2-L-amino-6-oxoheptanedioate <=> N-Succinyl-LL-2,6-diaminoheptanedioate. Reaction R04475. No gene is listed for this step.
7) N-Succinyl-LL-2,6-diaminoheptanedioate <=> LL-2,6-Diaminoheptanedioate. N-Succinyl-LL-2,6-diaminoheptanedioate + H2O <=> Succinate + LL-2,6-Diaminoheptanedioate (R02734, EC 3.5.1.18). Catalysed by succinyl-diaminopimelate desuccinylase: dapE (HPF16_0220).
8) LL-2,6-Diaminoheptanedioate <=> meso-2,6-Diaminoheptanedioate (R02735, EC 5.1.1.7). Catalysed by diaminopimelate epimerase: dapF (HPF16_0793).
9) meso-2,6-Diaminoheptanedioate <=> L-Lysine. meso-2,6-Diaminoheptanedioate <=> L-Lysine + CO2 (R00451, EC 4.1.1.20). Catalysed by diaminopimelate decarboxylase: lysA (HPF16_0298).

Reductive citrate cycle (Arnon-Buchanan cycle) (module M00173, partly present):
1) Acetyl-CoA <=> Pyruvate. 2 Reduced ferredoxin + Acetyl-CoA + CO2 + 2 H+ <=> 2 Oxidized ferredoxin + Pyruvate + CoA (R01196, EC 1.2.7.1, 1.2.7.11). Catalysed by pyruvate ferredoxin oxidoreductase alpha subunit: porA (HPF16_1053); pyruvate ferredoxin oxidoreductase beta subunit: porB (HPF16_1054); pyruvate ferredoxin oxidoreductase delta subunit: porD (HPF16_1052); pyruvate ferredoxin oxidoreductase gamma subunit: porG (HPF16_1051); 2-oxoglutarate/2-oxoacid ferredoxin oxidoreductase subunit alpha: oorA; 2-oxoglutarate/2-oxoacid ferredoxin oxidoreductase subunit beta: oorB. Alternatively: Pyruvate + CoA + Oxidized flavodoxin <=> Acetyl-CoA + CO2 + Reduced flavodoxin (R10866, EC 1.2.8.1). Catalysed by pyruvate synthase (flavodoxin) subunit B: porB; pyruvate synthase (flavodoxin) subunit C: porG; pyruvate synthase (flavodoxin) subunit D: porD.
2) Pyruvate <=> Phosphoenolpyruvate. ATP + Pyruvate + H2O <=> AMP + Phosphoenolpyruvate + Orthophosphate (R00199, EC 2.7.9.2). Catalysed by pyruvate, water dikinase: ppsA (HPF16_0132).
3) Phosphoenolpyruvate <=> Oxaloacetate. Reaction R00345. No gene is listed for this step.
4) Oxaloacetate <=> (S)-Malate. Reaction R00342. No gene is listed for this step.
5) (S)-Malate <=> Fumarate. Reaction R01082 (fumC), as in step 9 of module M00009.
6) Fumarate <=> Succinate. Reaction R02164 (frdA, frdB, frdC), as in step 8 of module M00009.
7) Succinate <=> Succinyl-CoA. Reaction R00405. No gene is listed for this step.
8) Succinyl-CoA <=> 2-Oxoglutarate. Reaction R01197 (oorA, oorB, oorD, oorC), as in the alternative to steps 4-5 of module M00009.
9) 2-Oxoglutarate <=> Isocitrate. Reaction R00267 (icd), as in step 3 of module M00010.
10) Isocitrate <=> cis-Aconitate. Reaction R01900 (acnB), as in step 2 of module M00010.
11) cis-Aconitate <=> Citrate. Reaction R01325 (acnB), as in step 2 of module M00010.
12) Citrate <=> (3S)-Citryl-CoA. Reaction R01322. No gene is listed for this step.
13) (3S)-Citryl-CoA <=> Oxaloacetate + Acetyl-CoA. Reaction R00354. No gene is listed for this step.

Pimeloyl-ACP biosynthesis, BioC-BioH pathway, malonyl-ACP => pimeloyl-ACP (module M00572, partly present):
1) Malonyl-[acyl-carrier protein] <=> Malonyl-[acp] methyl ester. S-Adenosyl-L-methionine + Malonyl-[acyl-carrier protein] <=> S-Adenosyl-L-homocysteine + Malonyl-[acp] methyl ester (R09543, EC 2.1.1.197). Catalysed by malonyl-CoA O-methyltransferase: bioC (HPF16_1188).
2) Malonyl-[acp] methyl ester <=> 3-Ketoglutaryl-[acp] methyl ester. Malonyl-[acp] methyl ester + Malonyl-[acyl-carrier protein] <=> 3-Ketoglutaryl-[acp] methyl ester + CO2 + Acyl-carrier protein (R10115, EC 2.3.1.179). Catalysed by 3-oxoacyl-[acyl-carrier-protein] synthase II: fabB.
3) 3-Ketoglutaryl-[acp] methyl ester <=> 3-Hydroxyglutaryl-[acp] methyl ester. 3-Ketoglutaryl-[acp] methyl ester + NADPH + H+ <=> 3-Hydroxyglutaryl-[acp] methyl ester + NADP+ (R10116, EC 1.1.1.100). Catalysed by 3-oxoacyl-[acyl-carrier protein] reductase: fabG.
4) 3-Hydroxyglutaryl-[acp] methyl ester <=> Enoylglutaryl-[acp] methyl ester. 3-Hydroxyglutaryl-[acp] methyl ester <=> Enoylglutaryl-[acp] methyl ester + H2O (R10117, EC 4.2.1.59). Catalysed by 3-hydroxyacyl-[acyl-carrier-protein] dehydratase: fabZ.
5) Enoylglutaryl-[acp] methyl ester <=> Glutaryl-[acp] methyl ester. Enoylglutaryl-[acp] methyl ester + NADPH + H+ <=> Glutaryl-[acp] methyl ester + NADP+ (R10118, EC 1.3.1.10). Catalysed by enoyl-[acyl-carrier protein] reductase I: fabI.
6) Glutaryl-[acp] methyl ester <=> 3-Ketopimeloyl-[acp] methyl ester. Glutaryl-[acp] methyl ester + Malonyl-[acyl-carrier protein] <=> 3-Ketopimeloyl-[acp] methyl ester + CO2 + Acyl-carrier protein (R10119, EC 2.3.1.179). Catalysed by 3-oxoacyl-[acyl-carrier-protein] synthase II: fabB.
7) 3-Ketopimeloyl-[acp] methyl ester <=> 3-Hydroxypimeloyl-[acp] methyl ester. 3-Ketopimeloyl-[acp] methyl ester + NADPH + H+ <=> 3-Hydroxypimeloyl-[acp] methyl ester + NADP+ (R10120, EC 1.1.1.100). Catalysed by 3-oxoacyl-[acyl-carrier protein] reductase: fabG.
8) 3-Hydroxypimeloyl-[acp] methyl ester <=> Enoylpimeloyl-[acp] methyl ester. 3-Hydroxypimeloyl-[acp] methyl ester <=> Enoylpimeloyl-[acp] methyl ester + H2O (R10121, EC 4.2.1.59). Catalysed by 3-hydroxyacyl-[acyl-carrier-protein] dehydratase: fabZ.
9) Enoylpimeloyl-[acp] methyl ester <=> Pimeloyl-[acyl-carrier protein] methyl ester. Enoylpimeloyl-[acp] methyl ester + NADPH + H+ <=> Pimeloyl-[acyl-carrier protein] methyl ester + NADP+ (R10122, EC 1.3.1.10). Catalysed by enoyl-[acyl-carrier protein] reductase I: fabI.
10) Pimeloyl-[acyl-carrier protein] methyl ester <=> Pimeloyl-[acyl-carrier protein]. Reaction R09725. No gene is listed for this step.

Riboflavin biosynthesis, plants and bacteria, GTP => riboflavin/FMN/FAD (module M00125, partly present):
1) GTP <=> 2,5-Diamino-6-(5-phospho-D-ribosylamino)pyrimidin-4(3H)-one. GTP + 4 H2O <=> Formate + 2,5-Diamino-6-(5-phospho-D-ribosylamino)pyrimidin-4(3H)-one + 2 Orthophosphate (R00425, EC 3.5.4.25). Catalysed by GTP cyclohydrolase II: ribA (HPF16_0560); 3,4-dihydroxy 2-butanone 4-phosphate synthase / GTP cyclohydrolase II: ribBA (HPF16_0558).
2) 2,5-Diamino-6-(5-phospho-D-ribosylamino)pyrimidin-4(3H)-one <=> 5-Amino-6-(5'-phosphoribosylamino)uracil. 2,5-Diamino-6-(5-phospho-D-ribosylamino)pyrimidin-4(3H)-one + H2O <=> 5-Amino-6-(5'-phosphoribosylamino)uracil + Ammonia (R03459, EC 3.5.4.26). Catalysed by diaminohydroxyphosphoribosylaminopyrimidine deaminase / 5-amino-6-(5-phosphoribosylamino)uracil reductase: ribD (HPF16_1405).
3) 5-Amino-6-(5'-phosphoribosylamino)uracil <=> 5-Amino-6-(5'-phospho-D-ribitylamino)uracil. 5-Amino-6-(5'-phospho-D-ribitylamino)uracil + NADP+ <=> 5-Amino-6-(5'-phosphoribosylamino)uracil + NADPH + H+ (R03458, EC 1.1.1.193). Catalysed by diaminohydroxyphosphoribosylaminopyrimidine deaminase / 5-amino-6-(5-phosphoribosylamino)uracil reductase: ribD.
4) 5-Amino-6-(5'-phospho-D-ribitylamino)uracil <=> 5-Amino-6-(1-D-ribitylamino)uracil. Reaction R07280. No gene is listed for this step.
5) New starting compound: D-Ribulose 5-phosphate <=> L-3,4-Dihydroxybutan-2-one 4-phosphate. D-Ribulose 5-phosphate <=> L-3,4-Dihydroxybutan-2-one 4-phosphate + Formate (R07281, EC 4.1.99.12). Catalysed by 3,4-dihydroxy 2-butanone 4-phosphate synthase / GTP cyclohydrolase II: ribBA.
6) 5-Amino-6-(1-D-ribitylamino)uracil + L-3,4-Dihydroxybutan-2-one 4-phosphate <=> 6,7-Dimethyl-8-(D-ribityl)lumazine. 5-Amino-6-(1-D-ribitylamino)uracil + L-3,4-Dihydroxybutan-2-one 4-phosphate <=> 6,7-Dimethyl-8-(D-ribityl)lumazine + 2 H2O + Orthophosphate (R04457, EC 2.5.1.78). Catalysed by 6,7-dimethyl-8-ribityllumazine synthase: ribH (HPF16_0002).
7) 6,7-Dimethyl-8-(D-ribityl)lumazine <=> Riboflavin. 2 6,7-Dimethyl-8-(D-ribityl)lumazine <=> Riboflavin + 5-Amino-6-(1-D-ribitylamino)uracil (R00066, EC 2.5.1.9). Catalysed by riboflavin synthase: ribC (HPF16_1488).
8) Riboflavin <=> FMN. ATP + Riboflavin <=> ADP + FMN (R00549, EC 2.7.1.26). Catalysed by riboflavin kinase / FMN adenylyltransferase: ribF (HPF16_0366).
9) FMN <=> FAD. ATP + FMN <=> Diphosphate + FAD (R00161, EC 2.7.7.2). Catalysed by riboflavin kinase / FMN adenylyltransferase: ribF.

Glycolysis (Embden-Meyerhof pathway), glucose => pyruvate (module M00001, partly present):
1) alpha-D-Glucose <=> alpha-D-Glucose 6-phosphate. Reaction R01786 (glk), as in step 1 of module M00549.
2) alpha-D-Glucose 6-phosphate <=> D-Fructose 6-phosphate. Reaction R13199 (pgi), as in step 9 of module M00004.
3) D-Fructose 6-phosphate <=> D-Fructose 1,6-bisphosphate. Reaction R00756 or R05805. No gene is listed for this step.
4) D-Fructose 1,6-bisphosphate <=> Glycerone phosphate + D-Glyceraldehyde 3-phosphate. Reaction R01068 (fba), as in step 5 of module M00165.
5) Glycerone phosphate <=> D-Glyceraldehyde 3-phosphate. Reaction R01015 (tpiA), as in step 4 of module M00165.
6) D-Glyceraldehyde 3-phosphate <=> 3-Phospho-D-glyceroyl phosphate. Reaction R01061 (gap_2, gap_1), as in step 3 of module M00165.
7) 3-Phospho-D-glyceroyl phosphate <=> 3-Phospho-D-glycerate. Reaction R01512 (pgk), as in step 2 of module M00165.
8) 3-Phospho-D-glycerate <=> 2-Phospho-D-glycerate. 2-Phospho-D-glycerate <=> 3-Phospho-D-glycerate (R01518, EC 5.4.2.12). Catalysed by 2,3-bisphosphoglycerate-independent phosphoglycerate mutase: pgm (HPF16_0957).
9) 2-Phospho-D-glycerate <=> Phosphoenolpyruvate. 2-Phospho-D-glycerate <=> Phosphoenolpyruvate + H2O (R00658, EC 4.2.1.11). Catalysed by enolase 1/2/3: eno (HPF16_0163).
10) Phosphoenolpyruvate <=> Pyruvate. Reaction R00200. No gene is listed for this step.

C5 isoprenoid biosynthesis, non-mevalonate pathway (module M00096, partly present):
1) D-Glyceraldehyde 3-phosphate + Pyruvate <=> 1-Deoxy-D-xylulose 5-phosphate. Pyruvate + D-Glyceraldehyde 3-phosphate <=> 1-Deoxy-D-xylulose 5-phosphate + CO2 (R05636, EC 2.2.1.7). Catalysed by 1-deoxy-D-xylulose-5-phosphate synthase: dxs (HPF16_0357).
2) 1-Deoxy-D-xylulose 5-phosphate <=> 2-C-Methyl-D-erythritol 4-phosphate. 2-C-Methyl-D-erythritol 4-phosphate + NADP+ <=> 1-Deoxy-D-xylulose 5-phosphate + NADPH + H+ (R05688, EC 1.1.1.267). Catalysed by 1-deoxy-D-xylulose-5-phosphate reductoisomerase: dxr (HPF16_0224).
3) 2-C-Methyl-D-erythritol 4-phosphate <=> 4-(Cytidine 5'-diphospho)-2-C-methyl-D-erythritol. 2-C-Methyl-D-erythritol 4-phosphate + CTP <=> 4-(Cytidine 5'-diphospho)-2-C-methyl-D-erythritol + Diphosphate (R05633, EC 2.7.7.60). Catalysed by 2-C-methyl-D-erythritol 4-phosphate cytidylyltransferase / 2-C-methyl-D-erythritol 2,4-cyclodiphosphate synthase: ispDF (HPF16_0431).
4) 4-(Cytidine 5'-diphospho)-2-C-methyl-D-erythritol <=> 2-Phospho-4-(cytidine 5'-diphospho)-2-C-methyl-D-erythritol. 4-(Cytidine 5'-diphospho)-2-C-methyl-D-erythritol + ATP <=> 2-Phospho-4-(cytidine 5'-diphospho)-2-C-methyl-D-erythritol + ADP (R05634, EC 2.7.1.148). Catalysed by 4-diphosphocytidyl-2-C-methyl-D-erythritol kinase: HPF16_1339.
5) 2-Phospho-4-(cytidine 5'-diphospho)-2-C-methyl-D-erythritol <=> 2-C-Methyl-D-erythritol 2,4-cyclodiphosphate. 2-Phospho-4-(cytidine 5'-diphospho)-2-C-methyl-D-erythritol <=> 2-C-Methyl-D-erythritol 2,4-cyclodiphosphate + CMP (R05637, EC 4.6.1.12). Catalysed by 2-C-methyl-D-erythritol 4-phosphate cytidylyltransferase / 2-C-methyl-D-erythritol 2,4-cyclodiphosphate synthase: ispDF.
